Folate biosynthesis in Bartonella henselae str. Houston-1
Subsystem of KBase model GCF_000046705.1, a genome-scale metabolic model of Bartonella henselae str. Houston-1. It holds 9 reactions and 3 genes.
The model file names no subsystems; reactions are grouped by the subsystem or pathway that their identifiers have in BiGG, VMH, KEGG or MetaCyc, so a group may be only a fragment of its pathway.

1. GTP 8,9-hydrolase (rxn00302_c0), EC 3.5.4.16
   H2O + GTP => Formamidopyrimidine nucleoside triphosphate  (cytosol)
   Genes: BH_RS03780

2. formamidopyrimidine nucleoside triphosphate amidohydrolase (rxn03419_c0), EC 3.5.4.16
   H2O + Formamidopyrimidine nucleoside triphosphate <=> Formate + H+ + 2,5-Diaminopyrimidine nucleoside triphosphate  (cytosol)
   Genes: BH_RS03780

3. 2,5-Diaminopyrimidine nucleoside triphosphate mutase (rxn03421_c0), EC 3.5.4.16
   2,5-Diaminopyrimidine nucleoside triphosphate <=> 2,5-Diamino-6-(5'-triphosphoryl-3',4'-trihydroxy-2'-oxopentyl)- amino-4-oxopyrimidine  (cytosol)
   Genes: BH_RS03780

4. 2-Amino-4-hydroxy-6-(erythro-1,2,3-trihydroxypropyl) dihydropteridine triphosphate hydrolase (rxn03174_c0), EC 3.5.4.16
   2,5-Diamino-6-(5'-triphosphoryl-3',4'-trihydroxy-2'-oxopentyl)- amino-4-oxopyrimidine => H2O + 7,8-Dihydroneopterin 3'-triphosphate  (cytosol)
   Genes: BH_RS03780

5. 2-Amino-4-hydroxy-6-(erythro-1,2,3-trihydroxypropyl) dihydropteridine triphosphate phosphohydrolase (alkaline optimum) (rxn03167_c0), EC 3.1.3.1
   3 H2O + 7,8-Dihydroneopterin 3'-triphosphate => 3 Phosphate + 3 H+ + Dihydroneopterin  (cytosol)
   Genes: BH_RS01400

6. 2-amino-4-hydroxy-6-(D-erythro-1,2,3-trihydroxypropyl)-7,8-dihydropteridine glycolaldehyde-lyase (rxn02504_c0), EC 4.1.2.25
   Dihydroneopterin => Glycolaldehyde + 6-hydroxymethyl dihydropterin  (cytosol)

7. 2-amino-4-hydroxy-6-hydroxymethyl-7,8-dihydropteridine:4-aminobenzoate 2-amino-4-hydroxydihydropteridine-6-methenyltransferase (rxn02200_c0), EC 2.5.1.15
   ABEE + 6-hydroxymethyl dihydropterin => H2O + Dihydropteroate  (cytosol)

8. 7,8-dihydropteroate:L-glutamate ligase (ADP-forming) (rxn01603_c0), EC 6.3.2.12, 6.3.2.17
   ATP + L-Glutamate + Dihydropteroate => ADP + Phosphate + H+ + Dihydrofolate  (cytosol)
   Genes: BH_RS00175

9. Tetrahydrofolate:L-glutamate gamma-ligase (ADP-forming) (rxn00689_c0), EC 6.3.2.17
   ATP + L-Glutamate + Tetrahydrofolate => ADP + Phosphate + H+ + THF-L-glutamate  (cytosol)
   Genes: BH_RS00175

Genes: BH_RS03780, BH_RS01400, BH_RS00175